Path2Models BMID000000141224: Cysteine and methionine metabolism
Organism: Sinorhizobium medicae (strain WSM419)
43 reactions and 55 genes.
The model assigns no subsystems; reactions are grouped by the KEGG pathway of their KEGG reaction, so a group may be only a fragment of its pathway. Arrows are two-way because the pipeline did not curate directions.

1. ATP:L-aspartate 4-phosphotransferase (MNXR861_i), EC 2.7.2.4
   ATP + L-aspartate(1-) ⇌ 4-phosphonato-L-aspartic acid(2-) + ADP  (intracellular)
   Genes: Smed_2504 or MetaCyc_GJAL_2544_MONOMER

2. L-Aspartate-4-semialdehyde:NADP+ oxidoreductase (phosphorylating) (MNXR832_i), EC 1.2.1.11
   H(+) + 4-phosphonato-L-aspartic acid(2-) + NADPH ⇌ L-aspartate 4-semialdehyde + NADP(+) + phosphate  (intracellular)
   Genes: Smed_3182 or MetaCyc_GJAL_3234_MONOMER

3. L-Homoserine:NAD+ oxidoreductase (MNXR3044_i), EC 1.1.1.3
   H(+) + NADH(2-) + L-aspartate 4-semialdehyde ⇌ L-homoserine zwitterion + NAD(+)  (intracellular)
   Genes: Smed_1453

4. L-homoserine:NADP+ oxidoreductase (MNXR3045_i), EC 1.1.1.3
   H(+) + L-aspartate 4-semialdehyde + NADPH ⇌ L-homoserine zwitterion + NADP(+)  (intracellular)
   Genes: Smed_1453 or MetaCyc_GJAL_1485_MONOMER

5. Succinyl-CoA:L-homoserine O-succinyltransferase (MNXR3051_i), EC 2.3.1.46
   CoA + O-succinyl-L-homoserinate(1-) ⇌ L-homoserine zwitterion + succinyl-CoA(5-)  (intracellular)
   Genes: Smed_3030

6. Acetyl-CoA:L-homoserine O-acetyltransferase (MNXR3046_i), EC 2.3.1.31
   CoA + O-acetyl-L-homoserine zwitterion ⇌ acetyl-CoA(4-) + L-homoserine zwitterion  (intracellular)

7. acetyl-CoA:L-serine O-acetyltransferase (MNXR4808_i), EC 2.3.1.30
   CoA + O-acetyl-L-serine zwitterion ⇌ acetyl-CoA(4-) + L-serine  (intracellular)
   Genes: Smed_1113 or MetaCyc_GJAL_1133_MONOMER

8. L-Serine hydro-lyase (MNXR4815_i), EC 4.3.1.17
   2-aminoacrylic acid + H2O ⇌ L-serine  (intracellular)
   Genes: Smed_1037

9. L-serine hydro-lyase (adding homocysteine; L-cystathionine-forming) (MNXR1363_i), EC 4.2.1.22
   H2O + L-cystathionine dizwitterion ⇌ homocysteine zwitterion + L-serine  (intracellular)
   Genes: MetaCyc_GJAL_1388_MONOMER or MetaCyc_GJAL_3610_MONOMER

10. O4-succinyl-L-homoserine:hydrogen sulfide S-(3-amino-3-carboxypropyl)transferase (MNXR32404_i), EC 2.5.1.-, 2.5.1.48, 4.2.99.9
   O-succinyl-L-homoserinate(1-) + hydrogen sulfide ⇌ homocysteine zwitterion + succinate(2-)  (intracellular)
   Genes: Smed_0133

11. 5-Methyltetrahydrofolate:L-homocysteine S-methyltransferase (MNXR3495_i), EC 2.1.1.13, 2.1.1.14
   L-methionine zwitterion + (6S)-5,6,7,8-tetrahydrofolate ⇌ homocysteine zwitterion + 5-methyltetrahydrofolate(2-)  (intracellular)
   Genes: Smed_1771 or Smed_1784 or Smed_2870 or MetaCyc_GJAL_1802_MONOMER or MetaCyc_GJAL_1807_MONOMER or MetaCyc_GJAL_1815_MONOMER or MetaCyc_GJAL_2919_MONOMER

12. L-cystathionine L-homocysteine-lyase (deaminating; pyruvate-forming) (MNXR1361_i), EC 4.4.1.8
   H2O + L-cystathionine dizwitterion ⇌ homocysteine zwitterion + NH4(+) + pyruvate  (intracellular)
   Genes: Smed_1109 or MetaCyc_GJAL_1129_MONOMER

13. S-Adenosyl-L-homocysteine hydrolase (MNXR578_i), EC 3.3.1.1
   S-adenosyl-L-homocysteine + H2O ⇌ homocysteine zwitterion + adenosine  (intracellular)
   Genes: Smed_3247 or MetaCyc_GJAL_3299_MONOMER

14. O-acetyl-L-homoserine:hydrogen sulfide S-(3-amino-3-carboxypropyl)transferase (MNXR30666_i), EC 2.5.1.49, 4.2.99.10, 4.2.99.8
   O-acetyl-L-homoserine zwitterion + hydrogen sulfide ⇌ homocysteine zwitterion + acetate  (intracellular)
   Genes: Smed_0867 or MetaCyc_GJAL_878_MONOMER

15. O3-acetyl-L-serine:hydrogen-sulfide 2-amino-2-carboxyethyltransferase (MNXR30965_i), EC 2.5.1.47, 2.5.1.49, 2.5.1.65, 4.2.99.8
   acetate + L-cysteine zwitterion ⇌ O-acetyl-L-serine zwitterion + hydrogen sulfide  (intracellular)
   Genes: Smed_1363 or Smed_3549 or MetaCyc_GJAL_1388_MONOMER or MetaCyc_GJAL_3610_MONOMER

16. O3-Acetyl-L-serine acetate-lyase (adding hydrogen sulfide) (MNXR1354_i), EC 2.5.1.47, 2.5.1.48
   H(+) + S-sulfo-L-cysteine + acetate ⇌ trioxidosulfanidosulfate(1-) + O-acetyl-L-serine zwitterion  (intracellular)
   Genes: MetaCyc_GJAL_1388_MONOMER or MetaCyc_GJAL_3610_MONOMER

17. 3-Mercaptopyruvate:cyanide sulfurtransferase (MNXR5885_i), EC 2.8.1.2
   pyruvate + trioxidosulfanidosulfate(1-) ⇌ 3-mercaptopyruvate + HSO(3)(-)  (intracellular)
   Genes: Smed_1365 or Smed_5900

18. L-cysteine:2-oxoglutarate aminotransferase (MNXR1357_i), EC 2.6.1.1
   2-oxoglutarate + L-cysteine zwitterion ⇌ 3-mercaptopyruvate + glutamate(1-)  (intracellular)
   Genes: Smed_2233 or Smed_3160

19. L-Cysteine:2-oxoglutarate aminotransferase (MNXR30967_i), EC 2.6.1.1, 2.6.1.3
   2-oxoglutarate + L-cysteine zwitterion ⇌ 3-mercaptopyruvate + L-glutamate  (intracellular)
   Genes: Smed_2233 or Smed_3160

20. R07396 (MNXR32571_i), EC 2.6.1.2, 2.6.1.42, 2.6.1.5, 2.6.1.57, 2.6.1.6, 2.6.1.73
   4-methylthio-2-oxobutanoate + L-glutamate ⇌ 2-oxoglutarate + L-methionine zwitterion  (intracellular)
   Genes: Smed_3509

21. L-cysteate:2-oxoglutarate aminotransferase (MNXR31786_i), EC 2.6.1.1
   2-oxoglutarate + L-cysteate(1-) ⇌ 3-sulfonatopyruvate(2-) + L-glutamate  (intracellular)
   Genes: Smed_2233 or Smed_3160 or MetaCyc_GJAL_170_MONOMER or MetaCyc_GJAL_2267_MONOMER

22. (R)-2-hydroxyacid:NAD+ oxidoreductase (MNXR4857_i), EC 1.1.1.-, 1.1.1.272, 1.1.1.337
   H(+) + NADH(2-) + 3-sulfonatopyruvate(2-) ⇌ (R)-3-sulfolactate + NAD(+)  (intracellular)
   Genes: Smed_5261

23. (R)-2-hydroxyacid:NADP+ oxidoreductase (MNXR4858_i), EC 1.1.1.-, 1.1.1.272, 1.1.1.338
   H(+) + 3-sulfonatopyruvate(2-) + NADPH ⇌ NADP(+) + (R)-3-sulfolactate  (intracellular)
   Genes: Smed_5261

24. 3-sulfino-L-alanine:2-oxoglutarate aminotransferase (MNXR54915_i), EC 2.6.1.-, 2.6.1.1
   2-oxoglutarate + 3-sulfino-L-alanine ⇌ 3-sulfinyl-pyruvate + L-glutamate  (intracellular)
   Genes: Smed_2233 or Smed_3160

25. ATP:L-methionine S-adenosyltransferase (MNXR3487_i), EC 2.5.1.6
   H2O + ATP + L-methionine zwitterion ⇌ diphosphate(3-) + S-adenosyl-L-methionine + phosphate  (intracellular)
   Genes: Smed_0046 or MetaCyc_GJAL_46_MONOMER

26. S-Adenosyl-L-methionine:DNA (cytosine-5-)-methyltransferase (MNXR59724_i), EC 2.1.1.37
   H(+) + a DNA 5-methylcytosine + S-adenosyl-L-homocysteine ⇌ DNA-Cytosines + S-adenosyl-L-methionine  (intracellular)
   Genes: Smed_1205 or MetaCyc_GJAL_1226_MONOMER

27. S-Adenosyl-L-methionine:L-homocysteine S-methyltransferase (MNXR2929_i), EC 2.1.1.-, 2.1.1.10
   H(+) + S-adenosyl-L-homocysteine + L-methionine zwitterion ⇌ homocysteine zwitterion + S-adenosyl-L-methionine  (intracellular)
   Genes: Smed_1771 or Smed_1784 or Smed_2870 or MetaCyc_GJAL_6397_MONOMER or MetaCyc_GJAL_606_MONOMER

28. O-acetyl-L-homoserine acetate-lyase (L-homocysteine forming) (MNXR14935_i), EC 2.5.1.49
   H(+) + thioredoxin + trioxidosulfanidosulfate(1-) + O-acetyl-L-homoserine zwitterion ⇌ homocysteine zwitterion + thioredoxin disulfide + acetate + HSO(3)(-)  (intracellular)
   Genes: Smed_0867

29. Trimethylaminoacetate:L-homosysteine S-methyltransferase (MNXR949_i), EC 2.1.1.5
   homocysteine zwitterion + betaine ⇌ N,N-dimethylglycine zwitterion + L-methionine zwitterion  (intracellular)
   Genes: Smed_1771 or Smed_1784 or Smed_2870

30. L-methionine methanethiol-lyase (deaminating;2-oxobutanoate-forming) (MNXR3491_i), EC 4.4.1.11
   H2O + L-methionine zwitterion ⇌ NH4(+) + 2-oxobutanoate + methanethiol  (intracellular)
   Genes: Smed_2201 or Smed_4014 or MetaCyc_GJAL_2234_MONOMER

31. O-Succinyl-L-homoserine succinate-lyase (deaminating; 2-oxobutanoate-forming) (MNXR4845_i), EC 2.5.1.48, 4.2.99.9
   H(+) + H2O + O-succinyl-L-homoserinate(1-) ⇌ 2 H(+) + NH4(+) + 2-oxobutanoate + succinate(2-)  (intracellular)
   Genes: MetaCyc_GJAL_135_MONOMER or MetaCyc_GJAL_4075_MONOMER

32. L-cystathionine cysteine-lyase (deaminating; 2-oxobutanoate-forming) (MNXR1358_i), EC 4.4.1.1
   H2O + L-cystathionine dizwitterion ⇌ NH4(+) + 2-oxobutanoate + L-cysteine zwitterion  (intracellular)
   Genes: MetaCyc_GJAL_3610_MONOMER

33. L-Cysteine hydrogen-sulfide-lyase (deaminating; pyruvate-forming) (MNXR32753_i), EC 4.1.99.1, 4.4.1.1, 4.4.1.8
   H2O + L-cysteine zwitterion ⇌ H(+) + NH4(+) + pyruvate + hydrogen sulfide  (intracellular)
   Genes: Smed_1109

34. D-cysteine sulfide-lyase (deaminating; pyruvate-forming) (MNXR33930_i), EC 4.4.1.15
   H2O + D-cysteine zwitterion ⇌ H(+) + NH4(+) + pyruvate + hydrogen sulfide  (intracellular)
   Genes: Smed_5532 or MetaCyc_GJAL_5594_MONOMER

35. L-Cystine L-Cysteine-lyase (deaminating) (MNXR1351_i), EC 4.4.1.1, 4.4.1.8
   H2O + L-cystine zwitterion ⇌ NH4(+) + pyruvate + 3-disulfanyl-L-alanine zwitterion  (intracellular)
   Genes: Smed_1109

36. L-Methionine:oxygen oxidoreductase (deaminating) (MNXR10201_i), EC 1.4.3.2
   H2O + dioxygen + L-methionine zwitterion ⇌ NH4(+) + hydrogen peroxide + 4-methylthio-2-oxobutanoate  (intracellular)
   Genes: Smed_3509

37. O-Succinyl-L-homoserine succinate-lyase (adding cysteine) (MNXR4843_i), EC 2.5.1.48, 4.2.99.9
   H(+) + succinate(2-) + L-cystathionine dizwitterion ⇌ L-cysteine zwitterion + O-succinyl-L-homoserinate(1-)  (intracellular)
   Genes: MetaCyc_GJAL_135_MONOMER or MetaCyc_GJAL_4075_MONOMER

38. 5-Methyltetrahydropteroyltri-L-glutamate:L-homocysteine S-methyltransferase (MNXR7613_i), EC 2.1.1.14
   homocysteine zwitterion + 5-methyltetrahydropteroyltri-L-glutamate(4-) ⇌ tetrahydropteroyltri-L-glutamate(4-) + L-methionine zwitterion  (intracellular)
   Genes: Smed_1771 or Smed_1784 or Smed_2870

39. S-(5-deoxy-D-ribos-5-yl)-L-homocysteine homocysteine-lyase [(4S)-4,5-dihydroxypentan-2,3-dione-forming] (MNXR4623_i), EC 4.4.1.21
   homocysteine zwitterion + (S)-4,5-dihydroxypentane-2,3-dione ⇌ S-(5-deoxy-D-ribos-5-yl)-L-homocysteine zwitterion  (intracellular)

40. S-Adenosyl-L-homocysteine homocysteinylribohydrolase (MNXR579_i), EC 3.2.2.9
   adenine + S-(5-deoxy-D-ribos-5-yl)-L-homocysteine zwitterion ⇌ S-adenosyl-L-homocysteine + H2O  (intracellular)
   Genes: Smed_3518 or MetaCyc_GJAL_3579_MONOMER

41. 5-Methylthio-5-deoxy-D-ribose-1-phosphate ketol-isomerase (MNXR3650_i), EC 5.3.1.23
   S-methyl-5-thio-alpha-D-ribose 1-phosphate(2-) ⇌ S-methyl-5-thio-D-ribulose 1-phosphate(2-)  (intracellular)
   Genes: Smed_5890 or MetaCyc_GJAL_5951_MONOMER

42. ATP:S5-methyl-5-thio-D-ribose 1-phosphotransferase (MNXR55736_i), EC 2.7.1.100
   H(+) + S-methyl-5-thio-alpha-D-ribose 1-phosphate(2-) + ADP ⇌ ATP + 5-S-methyl-5-thio-alpha-D-ribofuranose  (intracellular)
   Genes: Smed_5889 or MetaCyc_GJAL_5950_MONOMER

43. Methylthioadenosine methylthioribohydrolase (MNXR55735_i), EC 3.2.2.16, 3.2.2.9
   adenine + 5-S-methyl-5-thio-alpha-D-ribofuranose ⇌ 5'-S-methyl-5'-thioadenosine + H2O  (intracellular)
   Genes: Smed_3518

Genes: Smed_2504, MetaCyc_GJAL_2544_MONOMER, Smed_3182, MetaCyc_GJAL_3234_MONOMER, Smed_1453, MetaCyc_GJAL_1485_MONOMER, Smed_0133, Smed_3509, Smed_5890, MetaCyc_GJAL_5951_MONOMER, Smed_5889, MetaCyc_GJAL_5950_MONOMER, Smed_3518, Smed_1771, Smed_1784, Smed_2870, MetaCyc_GJAL_1802_MONOMER, MetaCyc_GJAL_1807_MONOMER, MetaCyc_GJAL_1815_MONOMER, MetaCyc_GJAL_2919_MONOMER, Smed_1109, MetaCyc_GJAL_1129_MONOMER, Smed_0046, MetaCyc_GJAL_46_MONOMER, Smed_3247, MetaCyc_GJAL_3299_MONOMER, Smed_1205, MetaCyc_GJAL_1226_MONOMER, MetaCyc_GJAL_3579_MONOMER, Smed_2201, Smed_4014, MetaCyc_GJAL_2234_MONOMER, Smed_1363, Smed_3549, MetaCyc_GJAL_1388_MONOMER, MetaCyc_GJAL_3610_MONOMER, Smed_1113, MetaCyc_GJAL_1133_MONOMER, Smed_1037, Smed_2233, Smed_3160, MetaCyc_GJAL_170_MONOMER, MetaCyc_GJAL_2267_MONOMER, Smed_5261, Smed_5532, MetaCyc_GJAL_5594_MONOMER, Smed_1365, Smed_5900, Smed_3030, Smed_0867, MetaCyc_GJAL_878_MONOMER, MetaCyc_GJAL_6397_MONOMER, MetaCyc_GJAL_606_MONOMER, MetaCyc_GJAL_135_MONOMER, MetaCyc_GJAL_4075_MONOMER